Pathway: Degradation of aromatic compounds - Synechococcus sp. KORDI-52
KEGG pathway synd01220
Organism: Synechococcus sp. KORDI-52 (Prokaryotes > Bacteria > Cyanobacteriota > Synechococcus)
Projected from a reference pathway through KEGG orthologs, so not all of it need apply to this organism.
Class: Pathway map

Microorganisms are known to be capable of degrading diverse chemical substances including man-made chemicals in the environment that are mostly aromatic compounds. This diagram illustrates combination patterns of reaction modules for biodegradation of aromatic compounds, consisting of three main types of ring dihydroxylation modules, followed by meta- or ortho-cleavage modules, together with an optional preprocessing module for converting methyl group to carboxyl group on the aromatic ring.

Reactions:
Phenol => 4-Hydroxybenzoate. 4-Hydroxybenzoate <=> Phenol + CO2 (R01238, EC 4.1.1.61). Catalysed by flavin prenyltransferase: KR52_09930.
